One subsystem of blankName (saracardoso/Metabolic_Models), a genome-scale metabolic model of Homo sapiens: 27 reactions and 12 genes.

1. MAR04160, EC 3.5.4.16
   GTP + H2O -> 6-[(1S,2R)-1,2-dihydroxy-3-triphosphooxypropyl]-7,8-dihydropterin + formate + H+  (cytosol)
   Genes: GCH1
   Evidence: PMID 10727395

2. MAR04163, EC 4.2.3.12
   6-[(1S,2R)-1,2-dihydroxy-3-triphosphooxypropyl]-7,8-dihydropterin -> 6-pyruvoyltetrahydropterin + triphosphate  (cytosol)
   Genes: PTS
   Evidence: PMID 7493990

3. MAR04165, EC 1.1.1.153
   6-pyruvoyltetrahydropterin + 2 H+ + 2 NADPH <-> 2 NADP+ + tetrahydrobiopterin  (cytosol)
   Genes: SPR

4. MAR04523, EC 1.5.1.34
   dihydrobiopterin + H+ + NADPH <-> NADP+ + tetrahydrobiopterin  (cytosol)
   Genes: QDPR
   Evidence: PMID 7317032

5. L-Tryptophan, Tetrahydrobiopterin:Oxygen Oxidoreductase (5-Hydroxylating), EC 1.14.16.4
   O2 + tetrahydrobiopterin + tryptophan -> 5-hydroxy-L-tryptophan + dihydrobiopterin + H2O  (cytosol)
   Genes: TPH1 or TPH2

6. MAR08740
   5-methyl-THF + dihydrobiopterin -> 5,10-methylene-THF + H+ + tetrahydrobiopterin  (cytosol) Closed in the default model.

7. MAR04166, EC 1.1.1.153, 1.1.1.220
   6-pyruvoyltetrahydropterin + H+ + NADPH -> 6-lactoyl-5,6,7,8-tetrahydropterin + NADP+  (cytosol)
   Genes: SPR
   Evidence: PMID 1883349, 2511841 Closed in the default model.

8. MAR04167, EC 1.1.1.153
   6-lactoyl-5,6,7,8-tetrahydropterin + H+ + NADPH -> NADP+ + tetrahydrobiopterin  (cytosol)
   Genes: SPR
   Evidence: PMID 1883349 Closed in the default model.

9. MAR04816, EC 3.1.3.1
   6-[(1S,2R)-1,2-dihydroxy-3-triphosphooxypropyl]-7,8-dihydropterin + 3 H2O -> dihydroneopterin + 2 H+ + 3 Pi  (cytosol)
   Genes: ALPL or ALPP or ALPG or ALPI
   Evidence: PMID 1730777 Closed in the default model.

10. MAR04817, EC 3.5.4.16
   2,5-diamino-6-(5-triphosphoryl-3,4-trihydroxy-2-oxopentyl)-amino-4-oxopyrimidine <-> 6-[(1S,2R)-1,2-dihydroxy-3-triphosphooxypropyl]-7,8-dihydropterin + H2O  (cytosol)
   Genes: GCH1
   Evidence: PMID 10727395

11. MAR04833, EC 3.5.4.16
   2,5-diaminopyrimidine nucleoside triphosphate + formate + H+ <-> formamidopyrimidine nucleoside triphosphate + H2O  (cytosol)
   Genes: GCH1
   Evidence: PMID 10727395

12. MAR04162, EC 3.5.4.16
   GTP + H2O -> 6-[(1S,2R)-1,2-dihydroxy-3-triphosphooxypropyl]-7,8-dihydropterin + formate + H+  (nucleus)
   Genes: GCH1
   Evidence: PMID 10727395

13. MAR04818, EC 3.5.4.16
   2,5-diamino-6-(5-triphosphoryl-3,4-trihydroxy-2-oxopentyl)-amino-4-oxopyrimidine <-> 6-[(1S,2R)-1,2-dihydroxy-3-triphosphooxypropyl]-7,8-dihydropterin + H2O  (nucleus)
   Genes: GCH1
   Evidence: PMID 10727395

14. MAR08738, EC 4.2.3.12
   6-[(1S,2R)-1,2-dihydroxy-3-triphosphooxypropyl]-7,8-dihydropterin -> 6-pyruvoyltetrahydropterin + triphosphate  (nucleus)
   Genes: PTS

15. MAR08739, EC 1.1.1.153
   6-pyruvoyltetrahydropterin + 2 H+ + 2 NADPH -> 2 NADP+ + tetrahydrobiopterin  (nucleus)
   Genes: SPR

16. MAR04834, EC 3.5.4.16
   2,5-diaminopyrimidine nucleoside triphosphate + formate + H+ <-> formamidopyrimidine nucleoside triphosphate + H2O  (nucleus)
   Genes: GCH1
   Evidence: PMID 10727395

17. MAR04169, EC 3.5.4.16
   GTP + H2O -> formamidopyrimidine nucleoside triphosphate  (cytosol)
   Genes: GCH1
   Evidence: PMID 10727395

18. MAR04170, EC 3.5.4.16
   GTP + H2O -> formamidopyrimidine nucleoside triphosphate  (nucleus)
   Genes: GCH1
   Evidence: PMID 10727395

19. MAR04539, EC 4.2.1.96
   4alpha-hydroxytetrahydrobiopterin -> H2O + O2-4a-cyclic-tetrahydrobiopterin  (cytosol)
   Genes: PCBD2 or PCBD1
   Evidence: PMID 10727395, 8921004, 10727395, 10727395, 10727395 Closed in the default model.

20. MAR04541, EC 4.2.1.96
   O2-4a-cyclic-tetrahydrobiopterin -> quinonoid dihydrobiopterin  (cytosol)
   Genes: PCBD2 or PCBD1 Closed in the default model.

21. MAR04543, EC 4.2.1.96
   4alpha-hydroxytetrahydrobiopterin <-> H2O + quinonoid dihydrobiopterin  (cytosol)
   Genes: PCBD2 or PCBD1
   Evidence: PMID 1988938, 1355046, 10727395

22. MAR04540, EC 4.2.1.96
   4alpha-hydroxytetrahydrobiopterin -> H2O + O2-4a-cyclic-tetrahydrobiopterin  (nucleus)
   Genes: PCBD2 or PCBD1
   Evidence: PMID 10727395, 8921004, 10727395, 10727395, 10727395 Closed in the default model.

23. MAR04542, EC 4.2.1.96
   O2-4a-cyclic-tetrahydrobiopterin -> quinonoid dihydrobiopterin  (nucleus)
   Genes: PCBD2 or PCBD1
   Evidence: PMID 8921004 Closed in the default model.

24. MAR04544, EC 4.2.1.96
   4alpha-hydroxytetrahydrobiopterin -> H2O + quinonoid dihydrobiopterin  (nucleus)
   Genes: PCBD2 or PCBD1
   Evidence: PMID 1988938, 1355046, 10727395 Closed in the default model.

25. MAR04835, EC 3.5.4.16
   2,5-diamino-6-(5-triphosphoryl-3,4-trihydroxy-2-oxopentyl)-amino-4-oxopyrimidine <-> 2,5-diaminopyrimidine nucleoside triphosphate  (cytosol)
   Genes: GCH1
   Evidence: PMID 10727395

26. MAR04836, EC 3.5.4.16
   2,5-diamino-6-(5-triphosphoryl-3,4-trihydroxy-2-oxopentyl)-amino-4-oxopyrimidine <-> 2,5-diaminopyrimidine nucleoside triphosphate  (nucleus)
   Genes: GCH1
   Evidence: PMID 10727395

27. MAR08538, EC 4.2.1.96
   4alpha-hydroxytetrahydrobiopterin -> dihydrobiopterin + H2O  (cytosol)
   Genes: PCBD2 or PCBD1 Closed in the default model.

Subsystem: Biopterin metabolism